Tdel_harm (saranicolesousa/S4WC): Glutathione metabolism
Organism: an organism or community that the file does not name
10 reactions and 8 genes.
The model file names no subsystems; reactions are grouped by the subsystem or pathway that their identifiers have in BiGG, VMH, KEGG or MetaCyc, so a group may be only a fragment of its pathway.

1. Isocitrate:NADP+ oxidoreductase (decarboxylating) (1.1.1.42)
   isocitric acid + NADP(3-) => 2-oxoglutarate + CO2 + NADPH(4-)  (peroxisome)
   Genes: CCE90739 or CCE92359

2. 5-oxo-L-proline amidohydrolase (ATP-hydrolysing) (3.5.2.9)
   5-oxo-L-prolinate + ATP(4-) + 2 H2O => ADP(3-) + L-glutamate + H+ + phosphate  (cytosol)
   Genes: CCE91609

3. L-glutamate:L-cysteine gamma-ligase (ADP-forming) (6.3.2.2)
   ATP(4-) + L-cysteine zwitterion + L-glutamate => ADP(3-) + L-gamma-glutamyl-L-cysteinate(1-) + H+ + phosphate  (cytosol)
   Genes: CCE91718

4. gamma-L-glutamyl-L-cysteine:glycine ligase (ADP-forming) (6.3.2.3)
   ATP(4-) + L-gamma-glutamyl-L-cysteinate(1-) + glycine zwitterion => ADP(3-) + reduced glutathione + phosphate  (cytosol)
   Genes: CCE94228

5. glutathione:hydrogen-peroxide oxidoreductase (1.11.1.9)
   2 reduced glutathione + hydrogen peroxide => oxidized glutathione + 2 H2O  (cytosol)
   Genes: CCE90523 or CCE89755

6. glutathione:NADP+ oxidoreductase (1.8.1.7)
   oxidized glutathione + H+ + NADPH(4-) => 2 reduced glutathione + NADP(3-)  (cytosol)
   Genes: CCE89843

7. Isocitrate:NADP+ oxidoreductase (decarboxylating) (1.1.1.42)
   isocitric acid + NADP(3-) => 2-oxoglutarate + CO2 + NADPH(4-)  (cytosol)
   Genes: CCE90739 or CCE92359

8. Isocitrate:NADP+ oxidoreductase (decarboxylating) (1.1.1.42)
   isocitric acid + NADP(3-) => 2-oxoglutarate + CO2 + NADPH(4-)  (mitochondrion)
   Genes: CCE90739 or CCE92359

9. glutathione:NADP+ oxidoreductase (1.8.1.7)
   oxidized glutathione + H+ + NADPH(4-) => 2 reduced glutathione + NADP(3-)  (mitochondrion)
   Genes: CCE89843

10. glutathione:hydrogen-peroxide oxidoreductase (1.11.1.9)
   2 reduced glutathione + hydrogen peroxide => oxidized glutathione + 2 H2O  (mitochondrion)
   Genes: CCE90523 or CCE89755